BF (cumbof/muODE), a genome-scale metabolic model of an organism or community that the file does not name: subsystems with one or two reactions (part 2 of 3)

GDP-D-perosamine biosynthesis
- GDP-mannose → H2O + GDP-4-dehydro-D-rhamnose in the cytosol. GDP-mannose 4,6-hydro-lyase (GDP-4-dehydro-6-deoxy-D-mannose-forming) (EC 4.2.1.47), encoded by CR626927_1_1796.

GDP-L-colitose biosynthesis
- GDP-mannose → H2O + GDP-4-dehydro-D-rhamnose in the cytosol. GDP-mannose 4,6-hydro-lyase (GDP-4-dehydro-6-deoxy-D-mannose-forming) (EC 4.2.1.47), encoded by CR626927_1_1796.

GDP-mycosamine biosynthesis
- GDP-mannose → H2O + GDP-4-dehydro-D-rhamnose in the cytosol. GDP-mannose 4,6-hydro-lyase (GDP-4-dehydro-6-deoxy-D-mannose-forming) (EC 4.2.1.47), encoded by CR626927_1_1796.

PWY-8225
- GDP-mannose → H2O + GDP-4-dehydro-D-rhamnose in the cytosol. GDP-mannose 4,6-hydro-lyase (GDP-4-dehydro-6-deoxy-D-mannose-forming) (EC 4.2.1.47), encoded by CR626927_1_1796.

GDP-N-formyl-alpha-D-perosamine biosynthesis
- GDP-mannose → H2O + GDP-4-dehydro-D-rhamnose in the cytosol. GDP-mannose 4,6-hydro-lyase (GDP-4-dehydro-6-deoxy-D-mannose-forming) (EC 4.2.1.47), encoded by CR626927_1_1796.

L-cysteine degradation III
- 2-Oxoglutarate + L-Cysteine ⇌ L-Glutamate + Mercaptopyruvate in the cytosol. L-Cysteine:2-oxoglutarate aminotransferase (EC 2.6.1.1, 2.6.1.57, 2.6.1.27), encoded by CR626927_1_1364 or CR626927_1_3791 or CR626927_1_518.

PWY3
- H2O + Cys-Gly → Glycine + L-Cysteine in the cytosol. L-cysteinylglycine dipeptidase (EC 3.4.13.18), encoded by CR626927_1_3010 or CR626927_1_675.

putrescine degradation I
- 2 H+ + NADH + beta-Alanine ⇌ H2O + NAD + 3-Aminopropanal in the cytosol. 3-aminopropanal:NAD+ oxidoreductase (EC 1.2.1.3), no gene assigned.
- H2O + NAD + 4-Aminobutanal → 2 H+ + NADH + GABA in the cytosol. 4-aminobutanal:NAD+ 1-oxidoreductase (EC 1.2.1.3), no gene assigned.

putrescine degradation IV
- 2 H+ + NADH + beta-Alanine ⇌ H2O + NAD + 3-Aminopropanal in the cytosol. 3-aminopropanal:NAD+ oxidoreductase (EC 1.2.1.3), no gene assigned.
- H2O + NAD + 4-Aminobutanal → 2 H+ + NADH + GABA in the cytosol. 4-aminobutanal:NAD+ 1-oxidoreductase (EC 1.2.1.3), no gene assigned.

putrescine degradation V
- 2 H+ + NADH + beta-Alanine ⇌ H2O + NAD + 3-Aminopropanal in the cytosol. 3-aminopropanal:NAD+ oxidoreductase (EC 1.2.1.3), no gene assigned.
- H2O + NAD + 4-Aminobutanal → 2 H+ + NADH + GABA in the cytosol. 4-aminobutanal:NAD+ 1-oxidoreductase (EC 1.2.1.3), no gene assigned.

glycine biosynthesis I
- H2O + Glycine + 5-10-Methylenetetrahydrofolate ⇌ L-Serine + Tetrahydrofolate in the cytosol. 5,10-Methylenetetrahydrofolate:glycine hydroxymethyltransferase (EC 2.1.2.1), encoded by CR626927_1_2168.
- L-Serine + H4MPT → H2O + Glycine + 5,10-Methylenetetrahydromethanopterin in the cytosol. 5,10-methylenetetrahydromethanopterin:glycine hydroxymethyltransferase (EC 2.1.2.1), encoded by CR626927_1_2168. Closed in the default model.

pyrimidine nucleobases salvage I
- PRPP + Uracil → H+ + PPi + UMP in the cytosol. UMP:diphosphate phospho-alpha-D-ribosyltransferase (EC 2.4.2.9), encoded by CR626927_1_4173.

anthranilate degradation III (anaerobic)
- ATP + CoA + Anthranilate → AMP + PPi + Anthranilyl-CoA in the cytosol. Anthranilate:CoA ligase (AMP-forming) (EC 6.2.1.32), encoded by CR626927_1_453.
- ATP + CoA + N-Methylanthranilate → AMP + PPi + N-Methylanthraniloyl-CoA in the cytosol. N-Methylanthranilate:CoA ligase (AMP-forming) (EC 6.2.1.32), encoded by CR626927_1_453.

anthranilate degradation II (aerobic)
- ATP + CoA + Anthranilate → AMP + PPi + Anthranilyl-CoA in the cytosol. Anthranilate:CoA ligase (AMP-forming) (EC 6.2.1.32), encoded by CR626927_1_453.
- ATP + CoA + N-Methylanthranilate → AMP + PPi + N-Methylanthraniloyl-CoA in the cytosol. N-Methylanthranilate:CoA ligase (AMP-forming) (EC 6.2.1.32), encoded by CR626927_1_453.

2-heptyl-3-hydroxy-4(1H)-quinolone biosynthesis
- ATP + CoA + Anthranilate → AMP + PPi + Anthranilyl-CoA in the cytosol. Anthranilate:CoA ligase (AMP-forming) (EC 6.2.1.32), encoded by CR626927_1_453.
- ATP + CoA + N-Methylanthranilate → AMP + PPi + N-Methylanthraniloyl-CoA in the cytosol. N-Methylanthranilate:CoA ligase (AMP-forming) (EC 6.2.1.32), encoded by CR626927_1_453.

aurachin RE biosynthesis
- ATP + CoA + Anthranilate → AMP + PPi + Anthranilyl-CoA in the cytosol. Anthranilate:CoA ligase (AMP-forming) (EC 6.2.1.32), encoded by CR626927_1_453.
- ATP + CoA + N-Methylanthranilate → AMP + PPi + N-Methylanthraniloyl-CoA in the cytosol. N-Methylanthranilate:CoA ligase (AMP-forming) (EC 6.2.1.32), encoded by CR626927_1_453.

aurachin A, B, C and D biosynthesis
- ATP + CoA + Anthranilate → AMP + PPi + Anthranilyl-CoA in the cytosol. Anthranilate:CoA ligase (AMP-forming) (EC 6.2.1.32), encoded by CR626927_1_453.
- ATP + CoA + N-Methylanthranilate → AMP + PPi + N-Methylanthraniloyl-CoA in the cytosol. N-Methylanthranilate:CoA ligase (AMP-forming) (EC 6.2.1.32), encoded by CR626927_1_453.

cytidine-5'-diphosphate-glycerol biosynthesis
- NAD + Glycerol ⇌ H+ + NADH + D-Glyceraldehyde in the cytosol. Glycerol:NAD+ oxidoreductase (EC 1.1.1.21), encoded by CR626927_1_203 or CR626927_1_2035 or CR626927_1_722.

PRPP biosynthesis
- ATP + ribose-5-phosphate → H+ + AMP + PRPP in the cytosol. ATP:D-ribose-5-phosphate diphosphotransferase (EC 2.7.6.1), encoded by CR626927_1_2193.
- ATP + alpha-D-Ribose 5-phosphate → H+ + AMP + PRPP in the cytosol. ATP:D-ribose-5-phosphate diphosphotransferase (EC 2.7.6.1), encoded by CR626927_1_2193.

RIB5PISOM-RXN-PWY
- ribose-5-phosphate ⇌ D-Ribulose5-phosphate in the cytosol. D-ribose-5-phosphate aldose-ketose-isomerase (EC 5.3.1.6), no gene assigned.
- alpha-D-Ribose 5-phosphate ⇌ D-Ribulose5-phosphate in the cytosol. D-ribose-5-phosphate aldose-ketose-isomerase (EC 5.3.1.6), no gene assigned.

GAPDHSYNEC-RXN-PWY
- Phosphate + NAD + Glyceraldehyde3-phosphate ⇌ H+ + NADH + 1,3-Bisphospho-D-glycerate in the cytosol. D-Glyceraldehyde-3-phosphate:NAD+ oxidoreductase(phosphorylating) (EC 1.2.1.12), encoded by CR626927_1_845.
- H+ + NADPH + 1,3-Bisphospho-D-glycerate → Phosphate + NADP + Glyceraldehyde3-phosphate in the cytosol. D-Glyceraldehyde-3-phosphate:NADP+ oxidoreductase(phosphorylating) (EC 1.2.1.13), encoded by CR626927_1_845.

D-galactonate degradation
- 2-Dehydro-3-deoxy-D-galactonate 6-phosphate ⇌ Pyruvate + Glyceraldehyde3-phosphate in the cytosol. 2-dehydro-3-deoxy-D-galactonate-6-phosphate D-glyceraldehyde-3-phosphate-lyase (pyruvate-forming) (EC 4.1.2.55, 4.1.2.14), no gene assigned.
- D-Galactonate → H2O + 2-Dehydro-3-deoxy-D-galactonate in the cytosol. D-Galactonate hydro-lyase (EC 4.2.1.140, 4.2.1.6), encoded by CR626927_1_3491.

L-glucose degradation
- 2-Dehydro-3-deoxy-D-galactonate 6-phosphate ⇌ Pyruvate + Glyceraldehyde3-phosphate in the cytosol. 2-dehydro-3-deoxy-D-galactonate-6-phosphate D-glyceraldehyde-3-phosphate-lyase (pyruvate-forming) (EC 4.1.2.55, 4.1.2.14), no gene assigned.

mevalonate pathway II (archaea)
- Isopentenyldiphosphate ⇌ DMAPP in the cytosol. Isopentenyl-diphosphate delta3-delta2-isomerase (EC 5.3.3.2), no gene assigned.
- Isopentenyl phosphate ⇌ DMAP in the cytosol. Isopentenyl phosphate isomerase (EC 5.3.3.2), no gene assigned.

mono-trans, poly-cis decaprenyl phosphate biosynthesis
- Isopentenyldiphosphate ⇌ DMAPP in the cytosol. Isopentenyl-diphosphate delta3-delta2-isomerase (EC 5.3.3.2), no gene assigned.
- Isopentenyl phosphate ⇌ DMAP in the cytosol. Isopentenyl phosphate isomerase (EC 5.3.3.2), no gene assigned.

bisabolene biosynthesis (engineered)
- Isopentenyldiphosphate ⇌ DMAPP in the cytosol. Isopentenyl-diphosphate delta3-delta2-isomerase (EC 5.3.3.2), no gene assigned.
- Isopentenyl phosphate ⇌ DMAP in the cytosol. Isopentenyl phosphate isomerase (EC 5.3.3.2), no gene assigned.

isoprene biosynthesis II (engineered)
- Isopentenyldiphosphate ⇌ DMAPP in the cytosol. Isopentenyl-diphosphate delta3-delta2-isomerase (EC 5.3.3.2), no gene assigned.
- Isopentenyl phosphate ⇌ DMAP in the cytosol. Isopentenyl phosphate isomerase (EC 5.3.3.2), no gene assigned.

mevalonate pathway I
- Isopentenyldiphosphate ⇌ DMAPP in the cytosol. Isopentenyl-diphosphate delta3-delta2-isomerase (EC 5.3.3.2), no gene assigned.
- Isopentenyl phosphate ⇌ DMAP in the cytosol. Isopentenyl phosphate isomerase (EC 5.3.3.2), no gene assigned.

histamine biosynthesis
- H+ + L-Histidine → CO2 + Histamine in the cytosol. L-histidine carboxy-lyase (histamine-forming) (EC 4.1.1.22), encoded by CR626927_1_1335.

pyruvate fermentation to butanol II (engineered)
- NAD + CoA + Butanal ⇌ H+ + NADH + Butyryl-CoA in the cytosol. butanal:NAD+ oxidoreductase (CoA-acylating) (EC 1.2.1.10), no gene assigned.
- H+ + NADH + Butanal ⇌ NAD + n-Butanol in the cytosol. rxn02527 (EC 1.1.1.-), encoded by CR626927_1_203 or CR626927_1_2604.

formaldehyde oxidation VII (THF pathway)
- NADP + 5-10-Methylenetetrahydrofolate ⇌ NADPH + 5-10-Methenyltetrahydrofolate in the cytosol. 5,10-methylenetetrahydrofolate:NADP+ oxidoreductase (EC 1.5.1.5), encoded by CR626927_1_2989.
- H2O + 5-10-Methenyltetrahydrofolate ⇌ H+ + 10-Formyltetrahydrofolate in the cytosol. 5,10-Methenyltetrahydrofolate 5-hydrolase(decyclizing) (EC 3.5.4.9), encoded by CR626927_1_2989.

CMP-2-keto-3-deoxy-D-glycero-D-galacto-nononate biosynthesis
- ATP + D-Mannose → H+ + ADP + D-mannose-6-phosphate in the cytosol. ATP:D-mannose 6-phosphotransferase (EC 2.7.1.1, 2.7.1.2), encoded by CR626927_1_484.

UDP-alpha-D-galacturonate biosynthesis I (from UDP-D-glucuronate)
- UDPglucuronate ⇌ UDPgalacturonate in the cytosol. UDPglucuronate 4-epimerase (EC 5.1.3.6), encoded by CR626927_1_1811 or CR626927_1_3196.

S-methyl-5'-thioadenosine degradation II
- Phosphate + 5-Methylthioadenosine ⇌ Adenine + methylthioribose-1-phosphate in the cytosol. S-methyl-5'-thioadenosine:phosphate S-methyl-5-thio-alpha-D-ribosyl-transferase (EC 2.4.2.28), encoded by CR626927_1_984.
- Phosphate + 5'-Deoxyadenosine → Adenine + 5-Deoxyribose-1-phosphate in the cytosol. 5-deoxyadenosine phosphorylase (EC 2.4.2.28), encoded by CR626927_1_984.

5'-deoxyadenosine degradation I
- Phosphate + 5-Methylthioadenosine ⇌ Adenine + methylthioribose-1-phosphate in the cytosol. S-methyl-5'-thioadenosine:phosphate S-methyl-5-thio-alpha-D-ribosyl-transferase (EC 2.4.2.28), encoded by CR626927_1_984.
- Phosphate + 5'-Deoxyadenosine → Adenine + 5-Deoxyribose-1-phosphate in the cytosol. 5-deoxyadenosine phosphorylase (EC 2.4.2.28), encoded by CR626927_1_984.

lactate biosynthesis (archaea)
- L-Fuculose1-phosphate ⇌ Glycerone-phosphate + L-Lactaldehyde in the cytosol. L-Fuculose-1-phosphate lactaldehyde-lyase (EC 4.1.2.17), encoded by CR626927_1_204 or CR626927_1_206.
- H2O + NAD + L-Lactaldehyde → 2 H+ + NADH + L-Lactate in the cytosol. (S)-lactaldehyde:NAD+ oxidoreductase (EC 1.2.1.21), no gene assigned.

L-rhamnose degradation II
- H2O + NAD + L-Lactaldehyde → 2 H+ + NADH + L-Lactate in the cytosol. (S)-lactaldehyde:NAD+ oxidoreductase (EC 1.2.1.21), no gene assigned.

L-lactaldehyde degradation (aerobic)
- H2O + NAD + L-Lactaldehyde → 2 H+ + NADH + L-Lactate in the cytosol. (S)-lactaldehyde:NAD+ oxidoreductase (EC 1.2.1.21), no gene assigned.

aminopropanol phosphate biosynthesis II
- NAD + L-Threonine → H+ + NADH + L-2-Amino-acetoacetate in the cytosol. L-Threonine:NAD+ oxidoreductase (EC 1.1.1.103), encoded by CR626927_1_203.

UDP-beta-L-arabinose biosynthesis I (from UDP-alpha-D-xylose)
- UDP-L-arabinose ⇌ UDP-xylose in the cytosol. UDP-L-arabinose 4-epimerase (EC 5.1.3.5), encoded by CR626927_1_2546.

acinetobactin biosynthesis
- ATP + 2,3-Dihydroxybenzoate → PPi + (2,3-Dihydroxybenzoyl)adenylate in the cytosol. ATP:2,3-dihydroxybenzoate adenylyltransferase (EC 2.7.7.58), encoded by CR626927_1_4193.

anguibactin biosynthesis
- ATP + 2,3-Dihydroxybenzoate → PPi + (2,3-Dihydroxybenzoyl)adenylate in the cytosol. ATP:2,3-dihydroxybenzoate adenylyltransferase (EC 2.7.7.58), encoded by CR626927_1_4193.

vanchrobactin biosynthesis
- ATP + 2,3-Dihydroxybenzoate → PPi + (2,3-Dihydroxybenzoyl)adenylate in the cytosol. ATP:2,3-dihydroxybenzoate adenylyltransferase (EC 2.7.7.58), encoded by CR626927_1_4193.

myxochelin A and B biosynthesis
- ATP + 2,3-Dihydroxybenzoate → PPi + (2,3-Dihydroxybenzoyl)adenylate in the cytosol. ATP:2,3-dihydroxybenzoate adenylyltransferase (EC 2.7.7.58), encoded by CR626927_1_4193.

alginate degradation
- ATP + 2-keto-3-deoxygluconate → H+ + ADP + 2-Keto-3-deoxy-6-phosphogluconate in the cytosol. ATP:2-dehydro-3-deoxy-D-gluconate 6-phosphotransferase (EC 2.7.1.178, 2.7.1.45), encoded by CR626927_1_2654.
- ATP + 2-keto-3-deoxygluconate → H+ + ADP + 2-Dehydro-3-deoxy-D-galactonate 6-phosphate in the cytosol. ATP:2-dehydro-3-deoxy-D-gluconate 6-phosphotransferase (EC 2.7.1.178, 2.7.1.45), encoded by CR626927_1_2654.

2-deoxy-D-glucose 6-phosphate degradation
- NAD + 2-keto-3-deoxygluconate ⇌ H+ + NADH + 2,5-Diketo-3-deoxy-D-gluconate in the cytosol. 2-Dehydro-3-deoxy-D-gluconate:NAD+ 5-oxidoreductase (EC 1.1.1.125), encoded by CR626927_1_79.
- NAD + 2-Deoxy-D-gluconate ⇌ H+ + NADH + 3-Dehydro-2-deoxy-D-gluconate in the cytosol. 2-deoxy-D-gluconate 3-dehydrogenase (EC 1.1.1.125), encoded by CR626927_1_1009 or CR626927_1_79.

trehalose degradation VI (periplasmic)
- D-Glucose ⇌ beta-D-Glucose in the cytosol. D-glucose 1-epimerase (EC 5.1.3.3), encoded by CR626927_1_1563 or CR626927_1_288 or CR626927_1_4115.
- beta D-Galactose ⇌ Galactose in the cytosol. aldose-1-epimerase (EC 5.1.3.3), encoded by CR626927_1_1563 or CR626927_1_288 or CR626927_1_4115.

D-arabitol degradation
- ATP + D-Lyxulose → H+ + ADP + D-Xylulose5-phosphate in the cytosol. ATP:D-xylulose 5-phosphotransferase (EC 2.7.1.17), encoded by CR626927_1_2277.

xylitol degradation
- ATP + D-Lyxulose → H+ + ADP + D-Xylulose5-phosphate in the cytosol. ATP:D-xylulose 5-phosphotransferase (EC 2.7.1.17), encoded by CR626927_1_2277.

tetrahydrofolate salvage from 5,10-methenyltetrahydrofolate
- H2O + 5-10-Methenyltetrahydrofolate ⇌ H+ + 10-Formyltetrahydrofolate in the cytosol. 5,10-Methenyltetrahydrofolate 5-hydrolase(decyclizing) (EC 3.5.4.9), encoded by CR626927_1_2989.

taurine biosynthesis I
- H+ + L-Cysteate → CO2 + Taurine in the cytosol. 3-Sulfo-L-alanine carboxy-lyase (taurine-forming) (EC 4.1.1.15), encoded by CR626927_1_2788 or CR626927_1_377.

vitamin B6 degradation
- O2 + Pyridoxol → H2O2 + Pyridoxal in the cytosol. Pyridoxine:oxygen oxidoreductase (deaminating) (EC 1.4.3.5), encoded by CR626927_1_1303.

bacilysin biosynthesis
- Chorismate → Prephenate in the cytosol. Chorismate pyruvatemutase (EC 5.4.99.5), encoded by CR626927_1_3655.

4-aminobenzoate biosynthesis
- L-Glutamine + Chorismate ⇌ L-Glutamate + ADC in the cytosol. chorismate:L-glutamine aminotransferase (EC 2.6.1.85), encoded by CR626927_1_2257 or CR626927_1_2609.
- ADC → Pyruvate + H+ + ABEE in the cytosol. 4-amino-4-deoxychorismate pyruvate-lyase (EC 4.1.3.38), encoded by CR626927_1_2258.

chloramphenicol biosynthesis
- L-Glutamine + Chorismate ⇌ L-Glutamate + ADC in the cytosol. chorismate:L-glutamine aminotransferase (EC 2.6.1.85), encoded by CR626927_1_2257 or CR626927_1_2609.

3-dimethylallyl-4-hydroxybenzoate biosynthesis
- NAD + Prephenate → CO2 + NADH + p-hydroxyphenylpyruvate in the cytosol. Prephenate:NAD+ oxidoreductase(decarboxylating) (EC 1.3.1.12), encoded by CR626927_1_3655.

L-idonate degradation
- NAD + GLCN ⇌ H+ + NADH + 5-Dehydrogluconate in the cytosol. D-Gluconate:NAD+ 5-oxidoreductase (EC 1.1.1.69), encoded by CR626927_1_79.
- NADP + GLCN ⇌ H+ + NADPH + 5-Dehydrogluconate in the cytosol. D-Gluconate:NADP+ 5-oxidoreductase (EC 1.1.1.69), encoded by CR626927_1_79.

L-rhamnose degradation I
- ATP + L-Lyxulose → H+ + ADP + L-Xylulose 1-phosphate in the cytosol. ATP:L-xylulose 1-phosphotransferase (EC 2.7.1.5), encoded by CR626927_1_205.
- ATP + L-Rhamnulose → H+ + ADP + L-Rhamnulose 1-phosphate in the cytosol. ATP:L-rhamnulose 1-phosphotransferase (EC 2.7.1.5), encoded by CR626927_1_205.

ferulate degradation
- ATP + CoA + Ferulate → H+ + AMP + PPi + Feruloyl-CoA in the cytosol. Ferulate:CoA ligase (AMP-forming) (EC 6.2.1.34), encoded by CR626927_1_4193 or CR626927_1_4218.

L-lysine degradation IV
- 2-Oxoglutarate + 5-Aminopentanoate ⇌ L-Glutamate + 5-Oxopentanoate in the cytosol. 5-Aminopentanoate:2-oxoglutarate aminotransferase (EC 2.6.1.48), encoded by CR626927_1_456.

dTDP-D-forosamine biosynthesis
- Glucose-1-phosphate + TTP ⇌ PPi + dTDPglucose in the cytosol. dTTP:alpha-D-glucose-1-phosphate thymidylyltransferase (EC 2.7.7.24), encoded by CR626927_1_1457 or CR626927_1_3390 or CR626927_1_3441 or CR626927_1_962.
- dTDPglucose → H2O + dTDP-4-oxo-6-deoxy-D-glucose in the cytosol. dTDPglucose 4,6-hydro-lyase (EC 4.2.1.46), encoded by CR626927_1_3440.

dTDP-D-desosamine biosynthesis
- Glucose-1-phosphate + TTP ⇌ PPi + dTDPglucose in the cytosol. dTTP:alpha-D-glucose-1-phosphate thymidylyltransferase (EC 2.7.7.24), encoded by CR626927_1_1457 or CR626927_1_3390 or CR626927_1_3441 or CR626927_1_962.
- dTDPglucose → H2O + dTDP-4-oxo-6-deoxy-D-glucose in the cytosol. dTDPglucose 4,6-hydro-lyase (EC 4.2.1.46), encoded by CR626927_1_3440.

dTDP-3-acetamido-alpha-D-fucose biosynthesis
- Glucose-1-phosphate + TTP ⇌ PPi + dTDPglucose in the cytosol. dTTP:alpha-D-glucose-1-phosphate thymidylyltransferase (EC 2.7.7.24), encoded by CR626927_1_1457 or CR626927_1_3390 or CR626927_1_3441 or CR626927_1_962.
- dTDPglucose → H2O + dTDP-4-oxo-6-deoxy-D-glucose in the cytosol. dTDPglucose 4,6-hydro-lyase (EC 4.2.1.46), encoded by CR626927_1_3440.

dTDP-D-olivose, dTDP-D-oliose and dTDP-D-mycarose biosynthesis
- Glucose-1-phosphate + TTP ⇌ PPi + dTDPglucose in the cytosol. dTTP:alpha-D-glucose-1-phosphate thymidylyltransferase (EC 2.7.7.24), encoded by CR626927_1_1457 or CR626927_1_3390 or CR626927_1_3441 or CR626927_1_962.
- dTDPglucose → H2O + dTDP-4-oxo-6-deoxy-D-glucose in the cytosol. dTDPglucose 4,6-hydro-lyase (EC 4.2.1.46), encoded by CR626927_1_3440.

dTDP-L-olivose biosynthesis
- Glucose-1-phosphate + TTP ⇌ PPi + dTDPglucose in the cytosol. dTTP:alpha-D-glucose-1-phosphate thymidylyltransferase (EC 2.7.7.24), encoded by CR626927_1_1457 or CR626927_1_3390 or CR626927_1_3441 or CR626927_1_962.
- dTDPglucose → H2O + dTDP-4-oxo-6-deoxy-D-glucose in the cytosol. dTDPglucose 4,6-hydro-lyase (EC 4.2.1.46), encoded by CR626927_1_3440.

dTDP-L-mycarose biosynthesis
- Glucose-1-phosphate + TTP ⇌ PPi + dTDPglucose in the cytosol. dTTP:alpha-D-glucose-1-phosphate thymidylyltransferase (EC 2.7.7.24), encoded by CR626927_1_1457 or CR626927_1_3390 or CR626927_1_3441 or CR626927_1_962.
- dTDPglucose → H2O + dTDP-4-oxo-6-deoxy-D-glucose in the cytosol. dTDPglucose 4,6-hydro-lyase (EC 4.2.1.46), encoded by CR626927_1_3440.

dTDP-L-megosamine biosynthesis
- Glucose-1-phosphate + TTP ⇌ PPi + dTDPglucose in the cytosol. dTTP:alpha-D-glucose-1-phosphate thymidylyltransferase (EC 2.7.7.24), encoded by CR626927_1_1457 or CR626927_1_3390 or CR626927_1_3441 or CR626927_1_962.
- dTDPglucose → H2O + dTDP-4-oxo-6-deoxy-D-glucose in the cytosol. dTDPglucose 4,6-hydro-lyase (EC 4.2.1.46), encoded by CR626927_1_3440.

dTDP-D-beta-fucofuranose biosynthesis
- Glucose-1-phosphate + TTP ⇌ PPi + dTDPglucose in the cytosol. dTTP:alpha-D-glucose-1-phosphate thymidylyltransferase (EC 2.7.7.24), encoded by CR626927_1_1457 or CR626927_1_3390 or CR626927_1_3441 or CR626927_1_962.
- dTDPglucose → H2O + dTDP-4-oxo-6-deoxy-D-glucose in the cytosol. dTDPglucose 4,6-hydro-lyase (EC 4.2.1.46), encoded by CR626927_1_3440.

dTDP-N-acetylviosamine biosynthesis
- Glucose-1-phosphate + TTP ⇌ PPi + dTDPglucose in the cytosol. dTTP:alpha-D-glucose-1-phosphate thymidylyltransferase (EC 2.7.7.24), encoded by CR626927_1_1457 or CR626927_1_3390 or CR626927_1_3441 or CR626927_1_962.
- dTDPglucose → H2O + dTDP-4-oxo-6-deoxy-D-glucose in the cytosol. dTDPglucose 4,6-hydro-lyase (EC 4.2.1.46), encoded by CR626927_1_3440.

dTDP-6-deoxy-alpha-D-allose biosynthesis
- Glucose-1-phosphate + TTP ⇌ PPi + dTDPglucose in the cytosol. dTTP:alpha-D-glucose-1-phosphate thymidylyltransferase (EC 2.7.7.24), encoded by CR626927_1_1457 or CR626927_1_3390 or CR626927_1_3441 or CR626927_1_962.
- dTDPglucose → H2O + dTDP-4-oxo-6-deoxy-D-glucose in the cytosol. dTDPglucose 4,6-hydro-lyase (EC 4.2.1.46), encoded by CR626927_1_3440.

dTDP-beta-L-4-epi-vancosamine biosynthesis
- Glucose-1-phosphate + TTP ⇌ PPi + dTDPglucose in the cytosol. dTTP:alpha-D-glucose-1-phosphate thymidylyltransferase (EC 2.7.7.24), encoded by CR626927_1_1457 or CR626927_1_3390 or CR626927_1_3441 or CR626927_1_962.
- dTDPglucose → H2O + dTDP-4-oxo-6-deoxy-D-glucose in the cytosol. dTDPglucose 4,6-hydro-lyase (EC 4.2.1.46), encoded by CR626927_1_3440.

dTDP-beta-L-digitoxose biosynthesis
- Glucose-1-phosphate + TTP ⇌ PPi + dTDPglucose in the cytosol. dTTP:alpha-D-glucose-1-phosphate thymidylyltransferase (EC 2.7.7.24), encoded by CR626927_1_1457 or CR626927_1_3390 or CR626927_1_3441 or CR626927_1_962.
- dTDPglucose → H2O + dTDP-4-oxo-6-deoxy-D-glucose in the cytosol. dTDPglucose 4,6-hydro-lyase (EC 4.2.1.46), encoded by CR626927_1_3440.

dTDP-D-ravidosamine and dTDP-4-acetyl-D-ravidosamine biosynthesis
- Glucose-1-phosphate + TTP ⇌ PPi + dTDPglucose in the cytosol. dTTP:alpha-D-glucose-1-phosphate thymidylyltransferase (EC 2.7.7.24), encoded by CR626927_1_1457 or CR626927_1_3390 or CR626927_1_3441 or CR626927_1_962.
- dTDPglucose → H2O + dTDP-4-oxo-6-deoxy-D-glucose in the cytosol. dTDPglucose 4,6-hydro-lyase (EC 4.2.1.46), encoded by CR626927_1_3440.

glycerol degradation III
- H+ + NADH + Propanal ⇌ NAD + Optal in the cytosol. Propane-1,3-diol:NAD+ 1-oxidoreductase (EC 1.1.1.202), encoded by CR626927_1_203.
- NAD + 1,3-Propanediol ⇌ H+ + NADH + 3-Hydroxypropanal in the cytosol. propane-1,3-diol:NAD+ 1-oxidoreductase (EC 1.1.1.202), encoded by CR626927_1_203.

L-arabinose degradation V
- L-Arabinonate → H2O + 2-Dehydro-3-deoxy-L-pentonate in the cytosol. L-Arabinonate hydro-lyase (EC 4.2.1.25), encoded by CR626927_1_3491.

phenylacetate degradation II (anaerobic)
- ATP + CoA + PACT → 2 H+ + AMP + PPi + Phenylacetyl-CoA in the cytosol. Phenylacetate:CoA ligase (EC 6.2.1.30), encoded by CR626927_1_1601 or CR626927_1_2574.

phenylacetate degradation I (aerobic)
- ATP + CoA + PACT → 2 H+ + AMP + PPi + Phenylacetyl-CoA in the cytosol. Phenylacetate:CoA ligase (EC 6.2.1.30), encoded by CR626927_1_1601 or CR626927_1_2574.

1,2-propanediol biosynthesis from lactate (engineered)
- NADP + 1,2-Propanediol ⇌ H+ + NADPH + Lactaldehyde in the cytosol. Propane-1,2-diol:NAD+ 1-oxidoreductase (EC 1.1.1.21), encoded by CR626927_1_2035 or CR626927_1_2604 or CR626927_1_722.
- NADP + (2S)-propane-1,2-diol ⇌ H+ + NADPH + L-Lactaldehyde in the cytosol. Propane-1,2-diol:NAD+ 1-oxidoreductase (EC 1.1.1.21), encoded by CR626927_1_2035 or CR626927_1_2604 or CR626927_1_722.

m-cresol degradation
- NAD + 2-phenylethanol ⇌ H+ + NADH + alpha-Tolualdehyde in the cytosol. Phenylethylalcohol:NAD+ oxidoreductase (EC 1.1.1.1), encoded by CR626927_1_203.
- NAD + Tyrosol ⇌ H+ + NADH + 4-Hydroxyphenylacetaldehyde in the cytosol. 4-Hydroxyphenylethanol:NAD+ oxidoreductase (EC 1.1.1.1), encoded by CR626927_1_203.

1,3-dimethylbenzene degradation to 3-methylbenzoate
- NAD + 2-phenylethanol ⇌ H+ + NADH + alpha-Tolualdehyde in the cytosol. Phenylethylalcohol:NAD+ oxidoreductase (EC 1.1.1.1), encoded by CR626927_1_203.
- NAD + Tyrosol ⇌ H+ + NADH + 4-Hydroxyphenylacetaldehyde in the cytosol. 4-Hydroxyphenylethanol:NAD+ oxidoreductase (EC 1.1.1.1), encoded by CR626927_1_203.

1,4-dimethylbenzene degradation to 4-methylbenzoate
- NAD + 2-phenylethanol ⇌ H+ + NADH + alpha-Tolualdehyde in the cytosol. Phenylethylalcohol:NAD+ oxidoreductase (EC 1.1.1.1), encoded by CR626927_1_203.
- NAD + Tyrosol ⇌ H+ + NADH + 4-Hydroxyphenylacetaldehyde in the cytosol. 4-Hydroxyphenylethanol:NAD+ oxidoreductase (EC 1.1.1.1), encoded by CR626927_1_203.

3-chlorotoluene degradation II
- NAD + 2-phenylethanol ⇌ H+ + NADH + alpha-Tolualdehyde in the cytosol. Phenylethylalcohol:NAD+ oxidoreductase (EC 1.1.1.1), encoded by CR626927_1_203.
- NAD + Tyrosol ⇌ H+ + NADH + 4-Hydroxyphenylacetaldehyde in the cytosol. 4-Hydroxyphenylethanol:NAD+ oxidoreductase (EC 1.1.1.1), encoded by CR626927_1_203.

toluene degradation to benzoate
- NAD + 2-phenylethanol ⇌ H+ + NADH + alpha-Tolualdehyde in the cytosol. Phenylethylalcohol:NAD+ oxidoreductase (EC 1.1.1.1), encoded by CR626927_1_203.
- NAD + Tyrosol ⇌ H+ + NADH + 4-Hydroxyphenylacetaldehyde in the cytosol. 4-Hydroxyphenylethanol:NAD+ oxidoreductase (EC 1.1.1.1), encoded by CR626927_1_203.

trehalose degradation III
- beta-D-Glucose 1-phosphate ⇌ beta-D-Glucose 6-phosphate in the cytosol. beta-D-Glucose 1-phosphate 1,6-phosphomutase (EC 5.4.2.6), no gene assigned.

phenylmercury acetate degradation
- H+ + NADPH + Hg2+ → NADP + Hg in the cytosol. Hg:NADP+ oxidoreductase (EC 1.16.1.1), encoded by CR626927_1_1338 or CR626927_1_1533 or CR626927_1_25.

5-hydroxymethylfurfural degradation
- ATP + CoA + 2-Furoate → AMP + PPi + 2-Furoyl-CoA in the cytosol. 2-Furoate:CoA ligase (AMP-forming) (EC 6.2.1.31), encoded by CR626927_1_4193.

furfural degradation
- ATP + CoA + 2-Furoate → AMP + PPi + 2-Furoyl-CoA in the cytosol. 2-Furoate:CoA ligase (AMP-forming) (EC 6.2.1.31), encoded by CR626927_1_4193.

3-dehydroquinate biosynthesis I
- DAHP → Phosphate + 5-Dehydroquinate in the cytosol. 2-Dehydro-3-deoxy-D-arabino-heptonate 7-phosphate phosphate-lyase (cyclyzing) (EC 4.2.3.4), encoded by CR626927_1_639.

L-arginine degradation VIII (arginine oxidase pathway)
- H+ + 2-Oxo-5-guanidinopentanoate → CO2 + 4-Guanidinobutanal in the cytosol. 2-oxo-5-Guanidinopentanoate carboxy-lyase (EC 4.1.1.75), encoded by CR626927_1_3490.
- H+ + 2-Oxoarginine → CO2 + 4-Guanidinobutanal in the cytosol. Oxoarginine decarboxylase (EC 4.1.1.75), encoded by CR626927_1_3490.

L-arginine degradation IX (arginine:pyruvate transaminase pathway)
- H+ + 2-Oxo-5-guanidinopentanoate → CO2 + 4-Guanidinobutanal in the cytosol. 2-oxo-5-Guanidinopentanoate carboxy-lyase (EC 4.1.1.75), encoded by CR626927_1_3490.
- H+ + 2-Oxoarginine → CO2 + 4-Guanidinobutanal in the cytosol. Oxoarginine decarboxylase (EC 4.1.1.75), encoded by CR626927_1_3490.

biotin biosynthesis from 8-amino-7-oxononanoate II
- CO2 + ATP + 7-8-Diaminononanoate → 3 H+ + ADP + Phosphate + Dethiobiotin in the cytosol. 7,8-Diaminononanoate:carbon-dioxide cyclo-ligase (EC 6.3.3.3), encoded by CR626927_1_1516.
- 2 S-Adenosyl-L-methionine + Dethiobiotin + 2 Reducedferredoxin + S → 2 L-Methionine + 2 5'-Deoxyadenosine + BIOT + 2 Oxidizedferredoxin in the cytosol. Dethiobiotin:sulfur sulfurtransferase (EC 2.8.1.6), encoded by CR626927_1_1519.

biotin biosynthesis from 8-amino-7-oxononanoate III
- CO2 + ATP + 7-8-Diaminononanoate → 3 H+ + ADP + Phosphate + Dethiobiotin in the cytosol. 7,8-Diaminononanoate:carbon-dioxide cyclo-ligase (EC 6.3.3.3), encoded by CR626927_1_1516.
- 2 S-Adenosyl-L-methionine + Dethiobiotin + 2 Reducedferredoxin + S → 2 L-Methionine + 2 5'-Deoxyadenosine + BIOT + 2 Oxidizedferredoxin in the cytosol. Dethiobiotin:sulfur sulfurtransferase (EC 2.8.1.6), encoded by CR626927_1_1519.

8-amino-7-oxononanoate biosynthesis III
- ATP + CoA + Pimelate → H+ + AMP + PPi + Pimeloyl-CoA in the cytosol. 6-Carboxyhyxanoate:CoA ligase (AMP-forming) (EC 6.2.1.14), encoded by CR626927_1_4218.
- H+ + L-Alanine + Pimeloyl-CoA → CO2 + CoA + 8-Amino-7-oxononanoate in the cytosol. 6-Carboxyhexanoyl-CoA:L-alanine C-carboxyhexanoyltransferase (decarboxylating) (EC 2.3.1.47), encoded by CR626927_1_1518 or CR626927_1_1938 or CR626927_1_2388 or CR626927_1_2797.

8-amino-7-oxononanoate biosynthesis II
- H+ + L-Alanine + Pimeloyl-CoA → CO2 + CoA + 8-Amino-7-oxononanoate in the cytosol. 6-Carboxyhexanoyl-CoA:L-alanine C-carboxyhexanoyltransferase (decarboxylating) (EC 2.3.1.47), encoded by CR626927_1_1518 or CR626927_1_1938 or CR626927_1_2388 or CR626927_1_2797.

thiamine diphosphate biosynthesis II (Bacillus)
- 4-Methyl-5--2-phosphoethyl-thiazole + 4-Amino-2-methyl-5-diphosphomethylpyrimidine → PPi + Thiamine phosphate in the cytosol. 2-methyl-4-amino-5-hydroxymethylpyrimidine-diphosphate:4-methyl-5-(2-phosphoethyl)-thiazole 2-methyl-4-aminopyridine-5-methenyltransferase (EC 2.5.1.3), encoded by CR626927_1_2490.
- H+ + 4-Amino-2-methyl-5-diphosphomethylpyrimidine + 2-(2-Carboxy-4-methylthiazol-5-yl)ethyl phosphate → CO2 + PPi + Thiamine phosphate in the cytosol. thiamine-phosphate diphosphorylase (EC 2.5.1.3), encoded by CR626927_1_2490.

thiamine diphosphate biosynthesis I (E. coli)
- 4-Methyl-5--2-phosphoethyl-thiazole + 4-Amino-2-methyl-5-diphosphomethylpyrimidine → PPi + Thiamine phosphate in the cytosol. 2-methyl-4-amino-5-hydroxymethylpyrimidine-diphosphate:4-methyl-5-(2-phosphoethyl)-thiazole 2-methyl-4-aminopyridine-5-methenyltransferase (EC 2.5.1.3), encoded by CR626927_1_2490.
- H+ + 4-Amino-2-methyl-5-diphosphomethylpyrimidine + 2-(2-Carboxy-4-methylthiazol-5-yl)ethyl phosphate → CO2 + PPi + Thiamine phosphate in the cytosol. thiamine-phosphate diphosphorylase (EC 2.5.1.3), encoded by CR626927_1_2490.

galactitol degradation
- ATP + D-Tagatose 6-phosphate → H+ + ADP + D-Tagatose 1,6-biphosphate in the cytosol. ATP:D-tagatose-6-phosphate 1-phosphotransferase (EC 2.7.1.11), encoded by CR626927_1_165 or CR626927_1_3477.

lactose and galactose degradation I
- ATP + D-Tagatose 6-phosphate → H+ + ADP + D-Tagatose 1,6-biphosphate in the cytosol. ATP:D-tagatose-6-phosphate 1-phosphotransferase (EC 2.7.1.11), encoded by CR626927_1_165 or CR626927_1_3477.

fructose degradation
- ATP + D-Tagatose 6-phosphate → H+ + ADP + D-Tagatose 1,6-biphosphate in the cytosol. ATP:D-tagatose-6-phosphate 1-phosphotransferase (EC 2.7.1.11), encoded by CR626927_1_165 or CR626927_1_3477.

CMP-3-deoxy-D-manno-octulosonate biosynthesis
- H2O + Phosphoenolpyruvate + D-Arabinose5-phosphate → Phosphate + 3-Deoxy-D-manno-octulosonate8-phosphate in the cytosol. phosphoenolpyruvate:D-arabinose-5-phosphate C-(1-carboxyvinyl)transferase (phosphate-hydrolysing, 2-carboxy-2-oxoethyl-forming) (EC 2.5.1.55), encoded by CR626927_1_893.

CMP-8-amino-3,8-dideoxy-D-manno-octulosonate biosynthesis
- H2O + Phosphoenolpyruvate + D-Arabinose5-phosphate → Phosphate + 3-Deoxy-D-manno-octulosonate8-phosphate in the cytosol. phosphoenolpyruvate:D-arabinose-5-phosphate C-(1-carboxyvinyl)transferase (phosphate-hydrolysing, 2-carboxy-2-oxoethyl-forming) (EC 2.5.1.55), encoded by CR626927_1_893.

4-nitrotoluene degradation I
- H2O + NAD + Protocatechuatealdehyde ⇌ 2 H+ + NADH + Homoprotocatechuate in the cytosol. 3,4-Dihydroxyphenylacetaldehyde:NAD+ oxidoreductase (EC 1.2.1.3), no gene assigned.

p-cymene degradation to p-cumate
- H2O + NAD + Protocatechuatealdehyde ⇌ 2 H+ + NADH + Homoprotocatechuate in the cytosol. 3,4-Dihydroxyphenylacetaldehyde:NAD+ oxidoreductase (EC 1.2.1.3), no gene assigned.

(-)-dehydrodiconiferyl alcohol degradation
- H2O + NAD + Protocatechuatealdehyde ⇌ 2 H+ + NADH + Homoprotocatechuate in the cytosol. 3,4-Dihydroxyphenylacetaldehyde:NAD+ oxidoreductase (EC 1.2.1.3), no gene assigned.

hydroxymethylpyrimidine salvage
- ATP + Toxopyrimidine → H+ + ADP + 4-Amino-5-phosphomethyl-2-methylpyrimidine in the cytosol. ATP:4-amino-5-hydroxymethyl-2-methylpyrimidine 5-phosphotransferase (EC 2.7.1.49), encoded by CR626927_1_2275.
- H+ + ATP + 4-Amino-5-phosphomethyl-2-methylpyrimidine ⇌ ADP + 4-Amino-2-methyl-5-diphosphomethylpyrimidine in the cytosol. ATP:4-amino-2-methyl-5-phosphomethylpyrimidine phosphotransferase (EC 2.7.4.7), encoded by CR626927_1_2275.